De Novo Triacylglycerol Biosynthesis TG(10:0/i-19:0/20:0) (SMP0158970)

Organism: Bos taurus
Category: Metabolite Pathway / Metabolic
Propagated by homology from SMP0032273

Reactions among these elements:
1. Dihydroxyacetone phosphate + NADH => Glycerol 3-phosphate + NAD; catalysed by Glycerol-3-phosphate dehydrogenase [NAD(+)], cytoplasmic (GPD1)
2. Decanoyl-CoA + Glycerol 3-phosphate => Coenzyme A + LysoPA(10:0/0:0); catalysed by Glycerol-3-phosphate acyltransferase (GNPAT), glycerol-3-phosphate acyltransferase
3. LysoPA(10:0/0:0) + Isononadecanoyl-CoA => Coenzyme A + PA(10:0/i-19:0); catalysed by 1-Acyl-sn-glycerol-3-phosphate acyltransferase (AGPAT1)
4. PA(10:0/i-19:0) + Water => DG(10:0/i-19:0/0:0) + Phosphate; catalysed by Phosphatidate phosphatase
5. DG(10:0/i-19:0/0:0) + Eicosanoyl-CoA => TG(10:0/i-19:0/20:0) + Coenzyme A; catalysed by Diacylglycerol O-acyltransferase

Proteins:
Glycerol-3-phosphate dehydrogenase [NAD(+)], cytoplasmic (GPD1, Q5EA88)

Metabolites:
Coenzyme A; Decanoyl-CoA; DG(10:0/i-19:0/0:0); Dihydroxyacetone phosphate; Eicosanoyl-CoA; Glycerol 3-phosphate; Hydrogen Ion; Isononadecanoyl-CoA; LysoPA(10:0/0:0); NAD; NADH; PA(10:0/i-19:0); Phosphate; TG(10:0/i-19:0/20:0); Water

Description:
A triglyceride (TG, triacylglycerol, TAG, or triacylglyceride) is an ester derived from glycerol and three fatty acids. Triglycerides are the main constituents of body fat in humans and other animals, as well as vegetable fat. They are also present in the blood to enable the bidirectional transference of adipose fat and blood glucose from the liver, and are a major component of human skin oils. (Wikipedia) De novo biosynthesis of triglycerides is also known as the phosphatidic acid pathway, and it is mainly associated with the liver and adipose tissue. All membrane-localized enzymes are coloured dark green in the image. First, dihydroxyacetone phosphate (or glycerone phosphate) from glycolysis is used by the cytosolic enzyme glycerol-3-phosphate dehydrogenase [NAD(+)] to synthesize sn-glycerol 3-phosphate. Second, the mitochondrial outer membrane enzyme glycerol-3-phosphate acyltransferase esterifies an acyl-group to the sn-1 position of sn-glycerol 3-phosphate to form 1-acyl-sn-glycerol 3-phosphate (lysophosphatidic acid or LPA). The next three steps are localized to the endoplasmic reticulum membrane. The enzyme 1-acyl-sn-glycerol-3-phosphate acyltransferase converts LPA into phosphatidic acid (1,2-diacyl-sn-glycerol 3-phosphate) by esterifying an acyl-group to the sn-2 position of the glycerol backbone. Next, magnesium-dependent phosphatidate phosphatase catalyzes the conversion of phosphatidic acid into diacylglycerol. Last, the enzyme diacylglycerol O-acyltransferase synthesizes triacylglycerol from diacylglycerol and a fatty acyl-CoA.

References:
PMID 16305752, PMID 16276094, PMID 11860120, PMID 19393038, PMID 11827942, PMID 12077321